CoA synthesis in Escherichia coli P0302293 2
Subsystem of AGORA2 Escherichia coli P0302293 2, a genome-scale metabolic model of Escherichia coli P0302293 2, version 2.01. It holds 12 reactions and 11 genes.

- 3-methyl-2-oxobutanoate + H2O + 5,10-Methylenetetrahydrofolate => 2-Dehydropantoate + 5,6,7,8-Tetrahydrofolate in the cytosol. 3-methyl-2-oxobutanoate hydroxymethyltransferase (EC 2.1.2.11), encoded by 1116073.3.134.peg.
- 2-Dehydropantoate + H+ + NADPH => NADP+ + (R)-Pantoate in the cytosol. 2-dehydropantoate 2-reductase (EC 1.1.1.169), encoded by 1116073.3.473.peg.
- beta-alanine + ATP + (R)-Pantoate => AMP + H+ + (R)-Pantothenate + Diphosphate in the cytosol. pantothenate synthase (EC 6.3.2.1), encoded by 1116073.3.133.peg.
- ATP + (R)-Pantothenate => D-4-Phosphopantothenate + ADP + H+ in the cytosol. Pantothenate Kinase (EC 2.7.1.33), encoded by 1116073.3.3213_7.peg or 1116073.3.4463_7.peg.
- D-4-Phosphopantothenate + ATP + L-cysteine => N-((R)-4-Phosphopantothenoyl)-L-cysteine + AMP + H+ + Diphosphate in the cytosol. Phosphopantothenate-Cysteine Ligase (EC 6.3.2.-, 6.3.2.5), encoded by ECP03022932_RS04795.
- N-((R)-4-Phosphopantothenoyl)-L-cysteine + H+ => CO2 + Pantetheine 4-phosphate in the cytosol. Phosphopantothenoylcysteine Decarboxylase (EC 4.1.1.36), encoded by 1116073.3.4115.peg.
- ATP + H+ + Pantetheine 4-phosphate => Dephospho-CoA + Diphosphate in the cytosol. Phosphopantetheine Adenylyltransferase (Ec 2.7.7.3), encoded by 1116073.3.4110_15.peg.
- ATP + Dephospho-CoA => ADP + CoA + H+ in the cytosol. Dephospho Coenzyme A Kinase (EC 2.7.1.24), encoded by 1116073.3.101_12.peg.
- ATP + pantetheine <=> ADP + H+ + Pantetheine 4-phosphate in the cytosol. ATP:Pantothenate 4-Phosphotransferase (EC 2.7.1.33), encoded by 1116073.3.3213_7.peg or 1116073.3.4463_7.peg.
- D-4-Phosphopantothenate + CTP + L-cysteine => N-((R)-4-Phosphopantothenoyl)-L-cysteine + CMP + H+ + Diphosphate in the cytosol. (R)-4-Phosphopantothenate:L-Cysteine Ligase Ec:6.3.2.5, encoded by 1116073.3.4115.peg.
- apoprotein + CoA => acyl carrier protein + H+ + adenosine 3,5-bismonophosphate(4-) in the cytosol. acyl-carrier protein synthase (EC 2.7.8.7), encoded by ECP03022932_RS10610.
- acyl carrier protein + H2O => apoprotein + H+ + Pantetheine 4-phosphate in the cytosol. [acyl-carrier-protein] phosphodiesterase (EC 3.1.4.14), encoded by ECP03022932_RS21745.

Genes: ECP03022932_RS10610, ECP03022932_RS21745, 1116073.3.101_12.peg, 1116073.3.473.peg, 1116073.3.134.peg, 1116073.3.133.peg, 1116073.3.3213_7.peg, 1116073.3.4463_7.peg, 1116073.3.4115.peg, ECP03022932_RS04795, 1116073.3.4110_15.peg